One subsystem of Alcanivorax-pacificus (paromita98/RECONSTRUCTION-OF-GENOME-SCALE-METABOLIC-MODEL), a genome-scale metabolic model of Isoalcanivorax pacificus: 40 reactions and 2 genes.

- CoA + 3-Oxoadipyl-CoA => Acetyl-CoA + Succinyl-CoA in the cytosol. Succinyl-CoA:acetyl-CoA C-acyltransferase (EC 2.3.1.16), no gene assigned.
- Acetyl-CoA + Propionyl-CoA <=> CoA + 2-Methylacetoacetyl-CoA in the cytosol. acetyl-CoA:propanoyl-CoA 2-C-acetyltransferase (EC 2.3.1.16), no gene assigned.
- Acetyl-CoA + Butyryl-CoA <=> CoA + 3-Oxohexanoyl-CoA in the cytosol. butanoyl-CoA:acetyl-CoA C-butanoyltransferase (EC 2.3.1.16), no gene assigned.
- Acetyl-CoA + Octanoyl-CoA <=> CoA + 3-Oxodecanoyl-CoA in the cytosol. Octanoyl-CoA:acetyl-CoA C-acyltransferase (EC 2.3.1.16), no gene assigned.
- Acetyl-CoA + Myristoyl-CoA <=> CoA + 3-Oxopalmitoyl-CoA in the cytosol. myristoyl-CoA:acetylCoA C-myristoyltransferase (EC 2.3.1.16), no gene assigned.
- Acetyl-CoA + Decanoyl-CoA <=> CoA + 3-Oxododecanoyl-CoA in the cytosol. Decanoyl-CoA:acetyl-CoA C-acyltransferase (EC 2.3.1.16), no gene assigned.
- Acetyl-CoA + Hexanoyl-CoA <=> CoA + 3-Oxooctanoyl-CoA in the cytosol. Hexanoyl-CoA:acetyl-CoA C-acyltransferase (EC 2.3.1.16), no gene assigned.
- CoA + Benzoyl acetyl-CoA <=> H+ + Acetyl-CoA + Benzoyl-CoA in the cytosol. rxn03796 (EC 2.3.1.16), no gene assigned.
- Acetyl-CoA + Acyl-CoA <=> CoA + 3-Oxoacyl-CoA in the cytosol. Acyl-CoA:acetyl-CoA C-acyltransferase (EC 2.3.1.16), no gene assigned.
- Acetyl-CoA + Lauroyl-CoA <=> CoA + 3-Oxotetradecanoyl-CoA in the cytosol. Lauroyl-CoA:acetyl-CoA C-acyltransferase (EC 2.3.1.16), no gene assigned.
- Acetyl-CoA + OPC6-CoA <=> CoA + 3-Oxo-OPC8-CoA in the cytosol. rxn07681 (EC 2.3.1.16), no gene assigned.
- Acetyl-CoA + OPC4-CoA <=> CoA + 3-Oxo-OPC6-CoA in the cytosol. rxn07685 (EC 2.3.1.16), no gene assigned.
- Acetyl-CoA + (+)-7-Isojasmonic acid CoA <=> CoA + 3-Oxo-OPC4-CoA in the cytosol. rxn07689 (EC 2.3.1.16), no gene assigned.
- Acetyl-CoA + (4Z,7Z,10Z,13Z,16Z,19Z)-Docosahexaenoyl-CoA <=> CoA + (6Z,9Z,12Z,15Z,18Z,21Z)-3-Oxotetracosahexa-6,9,12,15,18,21-enoyl-CoA in the cytosol. rxn07727 (EC 2.3.1.16), no gene assigned.
- Acetyl-CoA + (4Z,7Z,10Z,13Z,16Z)-Docosapentaenoyl-CoA <=> CoA + (6Z,9Z,12Z,15Z,18Z)-3-Oxotetracosapenta-6,9,12,15,18-enoyl-CoA in the cytosol. rxn07743 (EC 2.3.1.16), no gene assigned.
- CoA + 7-Methyl-3-oxo-6-octenoyl-CoA <=> Acetyl-CoA + 5-Methylhex-4-enoyl-CoA in the cytosol. 7-methyl-3-oxo-6-octenoyl-CoA:acetyl-CoA C-acyltransferase (EC 2.3.1.16), no gene assigned.
- CoA + 5-Methyl-3-oxo-4-hexenoyl-CoA <=> H+ + Acetyl-CoA + Dimethylacryloyl-CoA in the cytosol. 3-methylcrotonyl-CoA:acetyl-CoA C-acyltransferase (EC 2.3.1.16), no gene assigned.
- NAD + DHA <=> H+ + NADH + Androstenedione in the cytosol. 3beta-Hydroxyandrost-5-en-17-one:NAD+ 3-oxidoreductase/delta5-delta-4 isomerase (EC 5.3.3.1), no gene assigned.
- NADP + DHA <=> H+ + NADPH + Androstenedione in the cytosol. 3beta-Hydroxyandrost-5-en-17-one:NADP+ 3-oxidoreductase (EC 5.3.3.1), no gene assigned.
- NAD + Pregnenolone <=> H+ + NADH + Progesterone in the cytosol. Pregnenolone:NAD+ 3-oxidoreductase (EC 5.3.3.1), no gene assigned.
- NADP + Pregnenolone <=> H+ + NADPH + Progesterone in the cytosol. Pregnenolone:NADP+ 3-oxidoreductase (EC 5.3.3.1), no gene assigned.
- H+ + NADH + Testosterone <=> NAD + Androstenediol in the cytosol. Testosterone delta5-delat4-isomerase (EC 5.3.3.1), no gene assigned.
- H+ + NADPH + Testosterone <=> NADP + Androstenediol in the cytosol. Testosterone delta5-delat4-isomerase (EC 5.3.3.1), no gene assigned.
- 3-Oxo-delta5-steroid <=> 3-Oxo-delta4-steroid in the cytosol. 3-Oxo-delta5-steroid delta5-delat4-isomerase (EC 5.3.3.1), no gene assigned.
- H+ + NADH + Cortisol <=> NAD + 11beta,17alpha,21-Trihydroxypregnenolone in the cytosol. Cortisol delta5-delat4-isomerase (EC 5.3.3.1), no gene assigned.
- H+ + NADPH + Cortisol <=> NADP + 11beta,17alpha,21-Trihydroxypregnenolone in the cytosol. Cortisol delta5-delat4-isomerase (EC 5.3.3.1), no gene assigned.
- NAD + 17alpha-Hydroxypregnenolone <=> H+ + NADH + 17alpha-Hydroxyprogesterone in the cytosol. 17alpha-Hydroxypregnenolone:NAD+ 3-oxidoreductase (EC 5.3.3.1), no gene assigned.
- NADP + 17alpha-Hydroxypregnenolone <=> H+ + NADPH + 17alpha-Hydroxyprogesterone in the cytosol. 17alpha-Hydroxypregnenolone:NADP+ 3-oxidoreductase (EC 5.3.3.1), no gene assigned.
- NAD + 21-Hydroxypregnenolone <=> H+ + NADH + DOC in the cytosol. 21-Hydroxypregnenolone:NAD+ 3-oxidoreductase (EC 5.3.3.1), no gene assigned.
- NADP + 21-Hydroxypregnenolone <=> H+ + NADPH + DOC in the cytosol. 21-Hydroxypregnenolone:NADP+ 3-oxidoreductase (EC 5.3.3.1), no gene assigned.
- H+ + NADH + 4-Androsten-16alpha-ol-3,17-dione <=> NAD + 16alpha-Hydroxydehydroepiandrosterone in the cytosol. 16alpha-Hydroxyandrost-4-ene-3,17-dione delta5-delat4-isomerase (EC 5.3.3.1), no gene assigned.
- H+ + NADPH + 4-Androsten-16alpha-ol-3,17-dione <=> NADP + 16alpha-Hydroxydehydroepiandrosterone in the cytosol. 16alpha-Hydroxyandrost-4-ene-3,17-dione delta5-delat4-isomerase (EC 5.3.3.1), no gene assigned.
- H+ + NADH + Cortodoxone <=> NAD + 17alpha,21-Dihydroxypregnenolone in the cytosol. 11-Deoxycortisol delta5-delat4-isomerase (EC 5.3.3.1), no gene assigned.
- H+ + NADPH + Cortodoxone <=> NADP + 17alpha,21-Dihydroxypregnenolone in the cytosol. 11-Deoxycortisol delta5-delat4-isomerase (EC 5.3.3.1), no gene assigned.
- Campesterol <=> Campest-4-en-3beta-ol in the cytosol. Delta5-3-ketosteroid isomerase (EC 5.3.3.1), no gene assigned.
- CoA + 3-Oxostearoyl-CoA => H+ + Acetyl-CoA + Palmitoyl-CoA in the cytosol. 3-ketoacyl-CoA thiolase (EC 2.3.1.16), no gene assigned.
- Propionyl-CoA + Choloyl-CoA <=> CoA + 3alpha,7alpha,12alpha-Trihydroxy-5beta-24-oxocholestanoyl-CoA in the cytosol. 3alpha,7alpha,12alpha-trihydroxy-5beta-cholanoyl-CoA:propanoyl-CoA C-acyltransferase (EC 2.3.1.176, 2.3.1.154), encoded by NZ_CP004387_1_1483149_1484333 or NZ_CP004387_1_3653973_3655148.
- CoA + 3alpha,7alpha-Dihydroxy-5beta-24-oxocholestanoyl-CoA => Propionyl-CoA + Chenodeoxyglycocholoyl-CoA in the cytosol. acetyl-CoA C-acyltransferase, putative / 3-ketoacyl-CoA thiolase, putative (EC 2.3.1.16), no gene assigned.
- Propionyl-CoA + 4,8,12-Trimethyltridecanoyl-CoA <=> CoA + 3-Oxopristanoyl-CoA in the cytosol. 4,8,12-Trimethyltridecanoyl-CoA:propanoyl-CoA C2-4,8,12-trimethyltridecanoyltransferase (EC 2.3.1.176, 2.3.1.154), encoded by NZ_CP004387_1_1483149_1484333 or NZ_CP004387_1_3653973_3655148.
- Propionyl-CoA + Chenodeoxycholoyl-CoA <=> CoA + 3alpha,7alpha-Dihydroxy-5beta-24-oxocholestanoyl-CoA in the cytosol. Propanoyl-CoA:acetyl-CoA C-acyltransferase (EC 2.3.1.176, 2.3.1.154), encoded by NZ_CP004387_1_1483149_1484333 or NZ_CP004387_1_3653973_3655148.

Subsystem: sitosterol degradation to androstenedione